Negativibacillus_faecipullorum_corn_gapFilled_adapted (ParkinsonLab/Chicken_microbiome): S-(6-hydroxy-4-methylhexan-4-yl)-L-cysteinylglycine degradation
Organism: an organism or community that the file does not name
7 reactions and 1 gene.

reaction | equation | compartment | EC | gene rule | PMID
rxn00566_c0: L-Cysteine hydrogen-sulfide-lyase (deaminating; pyruvate-forming) | H2O + L-Cysteine -> H+ + NH3 + Pyruvate + H2S | cytosol | 4.4.1.13, 4.4.1.6, 4.4.1.8 | k141_620_1602_364 | -
rxn01735_c0: L-Cystine L-Cysteine-lyase (deaminating) | H2O + L-Cystine <-> NH3 + Pyruvate + Thiocysteine | cytosol | 4.4.1.13, 4.4.1.6, 4.4.1.8 | k141_620_1602_364 | -
rxn00950_c0: Cystathionine L-homocysteine-lyase (deaminating) | H2O + Cystathionine -> NH3 + Pyruvate + Homocysteine | cytosol | 4.4.1.13, 4.4.1.6, 4.4.1.8 | k141_620_1602_364 | -
rxn03379_c0: Selenocystathionine L-homocysteine-lyase (deaminating) | H2O + Selenocystathionine -> NH3 + Pyruvate + Selenohomocysteine | cytosol | 4.4.1.13, 4.4.1.6, 4.4.1.8 | k141_620_1602_364 | -
rxn06282_c0: S-Alkyl-L-cysteine alkylthiol-lyase (deaminating) | H2O + H+ + S-Alkyl-L-cysteine -> NH3 + Pyruvate + Alkyl thiol | cytosol | 4.4.1.13, 4.4.1.6, 4.4.1.8 | k141_620_1602_364 | -
rxn06404_c0: RS-CH2-CH(NH3+)COO- thiol-lyase (deaminating) | H2O + H+ + S-Aryl-L-cysteine -> NH3 + Pyruvate + RSH | cytosol | 4.4.1.13, 4.4.1.6, 4.4.1.8 | k141_620_1602_364 | -
rxn15166_c0: L-cystathionine L-homocysteine-lyase (deaminating; pyruvate-forming) | H2O + (2R)-2-azaniumyl-4-{[(2R)-2-azaniumyl-2-carboxylatoethyl]sulfanyl}butanoate -> NH3 + Pyruvate + Homocysteine | cytosol | 4.4.1.13, 4.4.1.6, 4.4.1.8 | k141_620_1602_364 | -